One subsystem of AGORA2 Bacillus wiedmannii BAG6X1 1, a genome-scale metabolic model of Bacillus wiedmannii BAG6X1 1, version 2.01: 29 reactions and 37 genes.

1. 2-Hydroxy-3-keto-5-methylthiopentenyl-1-phosphate isomerase, EC 5.3.2.5
   2-Hydroxy-3-keto-5-methylthiopentenyl-1-phosphate -> 2,3-diketo-5-methylthio-1-phosphopentane  (cytosol)
   Genes: Bacillus_wiedmannii_BAG6X1_1__.RAST.CDS.3741

2. Acireductone Synthase (Homo Sapiens)
   2,3-diketo-5-methylthio-1-phosphopentane + H2O -> 1,2-Dihydroxy-5-(Methylthio)Pent-1-En-3-One + H+ + phosphate  (cytosol)
   Genes: Bacillus_wiedmannii_BAG6X1_1__.RAST.CDS.3742

3. Acireductone Dixoygenase 1 (Homo Sapiens)
   1,2-Dihydroxy-5-(Methylthio)Pent-1-En-3-One + O2 -> 2-keto-4-methylthiobutyrate + Formate + H+  (cytosol)
   Genes: Bacillus_wiedmannii_BAG6X1_1__.RAST.CDS.3744

4. 2-keto-4-methylthiobutyrate transamination, EC 2.6.1.5, 2.6.1.57
   2-keto-4-methylthiobutyrate + L-glutamate -> 2-Oxoglutarate + L-methionine  (cytosol)
   Genes: Bacillus_wiedmannii_BAG6X1_1__.RAST.CDS.3740

5. Methionine Adenosyltransferase, EC 2.5.1.6
   ATP + H2O + L-methionine -> S-Adenosyl-L-methionine + phosphate + Diphosphate  (cytosol)
   Genes: Bacillus_wiedmannii_BAG6X1_1__.RAST.CDS.4501

6. Methyltransferase, EC 2.1.1.-
   5 Methyltetrahydropteroyltri L glutamate + S-Adenosyl-L-homocysteine + H+ <-> S-Adenosyl-L-methionine + Tetrahydropteroyltri L glutamate  (cytosol)
   Genes: Bacillus_wiedmannii_BAG6X1_1__.RAST.CDS.3706

7. S-Adenosyl-L-methionine DNA cytosine-5--methyltransferase
   S-Adenosyl-L-methionine + DNA cytosine -> S-Adenosyl-L-homocysteine + DNA 5-methylcytosine + H+  (cytosol)
   Genes: Bacillus_wiedmannii_BAG6X1_1__.RAST.CDS.4092

8. S-adenosylhomocysteine nucleosidase reversible, EC 3.2.2.9
   S-Adenosyl-L-homocysteine + H2O <-> Adenine + S-Ribosyl-L-homocysteine  (cytosol)
   Genes: (Bacillus_wiedmannii_BAG6X1_1__.RAST.CDS.2389 or Bacillus_wiedmannii_BAG6X1_1__.RAST.CDS.4091 or Bacillus_wiedmannii_BAG6X1_1__.RAST.CDS.2068) and (Bacillus_wiedmannii_BAG6X1_1__.RAST.CDS.2068 or Bacillus_wiedmannii_BAG6X1_1__.RAST.CDS.4091 or Bacillus_wiedmannii_BAG6X1_1__.RAST.CDS.2389)

9. S-ribosylhomocysteine cleavage enzyme, EC 4.4.1.21
   S-Ribosyl-L-homocysteine -> 4,5-dihydroxy-2,3-pentanedione + L-homocysteine  (cytosol)
   Genes: Bacillus_wiedmannii_BAG6X1_1__.RAST.CDS.4536

10. O-Acetyl-L-homoserine acetate-lyase, EC 2.5.1.49
   O-Acetyl-L-homoserine + Reduced thioredoxin + thiosulfate(2-) <-> Acetate + H+ + L-homocysteine + Sulfite + Oxidized thioredoxin  (cytosol)
   Genes: Bacillus_wiedmannii_BAG6X1_1__.RAST.CDS.5155 or Bacillus_wiedmannii_BAG6X1_1__.RAST.CDS.3972

11. cysteine synthase (Thiosulfate), EC 2.5.1.47
   O-Acetyl-L-serine + Reduced thioredoxin + thiosulfate(2-) <-> Acetate + L-cysteine + H+ + Sulfite + Oxidized thioredoxin  (cytosol)
   Genes: Bacillus_wiedmannii_BAG6X1_1__.RAST.CDS.2464 or Bacillus_wiedmannii_BAG6X1_1__.RAST.CDS.1246 or Bacillus_wiedmannii_BAG6X1_1__.RAST.CDS.5770

12. Cysteine Desulfhydrase, EC 4.4.1.1
   L-cysteine + H2O -> Hydrogen sulfide + Ammonium + Pyruvate  (cytosol)
   Genes: Bacillus_wiedmannii_BAG6X1_1__.RAST.CDS.4089 or (Bacillus_wiedmannii_BAG6X1_1__.RAST.CDS.4639 or Bacillus_wiedmannii_BAG6X1_1__.RAST.CDS.3973)

13. O-acetylhomoserine (thiol)-lyase, EC 2.5.1.49
   O-Acetyl-L-homoserine + Hydrogen sulfide -> Acetate + H+ + L-homocysteine  (cytosol)
   Genes: 1053194.3.5083.peg

14. Cystathionine Beta-Synthase, EC 4.2.1.22
   L-homocysteine + L-serine -> L-cystathionine + H2O  (cytosol)
   Genes: 1053194.3.1241_5.peg or 1053194.3.2438_5.peg or 1053194.3.4030_8.peg or 1053194.3.5687_5.peg

15. Cystathionine G-Lyase, EC 4.4.1.1
   L-cystathionine + H2O -> 2-Oxobutanoate + L-cysteine + Ammonium  (cytosol)
   Genes: Bacillus_wiedmannii_BAG6X1_1__.RAST.CDS.4089

16. O-Acetyl-L-homoserine succinate-lyase (adding cysteine), EC 2.5.1.48
   O-Acetyl-L-homoserine + L-cysteine -> Acetate + L-cystathionine + H+  (cytosol)
   Genes: 1053194.3.3913.peg

17. cystathionine b-lyase, EC 4.4.1.8
   L-cystathionine + H2O -> L-homocysteine + Ammonium + Pyruvate  (cytosol)
   Genes: 1053194.3.3914_18.peg

18. Methionine Synthase, EC 2.1.1.13
   5-Methyltetrahydrofolate + L-homocysteine -> H+ + L-methionine + 5,6,7,8-Tetrahydrofolate  (cytosol)
   Genes: 1053194.3.3911.peg

19. L-methionine-S-oxide reductase, reversible, EC 1.8.4.13, 1.8.4.14
   L-Methionine Sulfoxide + Reduced thioredoxin <-> H2O + L-methionine + Oxidized thioredoxin  (cytosol)
   Genes: Bacillus_wiedmannii_BAG6X1_1__.RAST.CDS.5186 or Bacillus_wiedmannii_BAG6X1_1__.RAST.CDS.1259

20. 5 methyltetrahydropteroyltriglutamate homocysteine S methyltransferase, EC 2.1.1.14
   5 Methyltetrahydropteroyltri L glutamate + L-homocysteine -> L-methionine + Tetrahydropteroyltri L glutamate  (cytosol)
   Genes: 1053194.3.3652_18.peg

21. O-succinylhomoserine lyase reversible, EC 4.2.99.9
   L-cysteine + O-Succinyl-L-homoserine <-> L-cystathionine + H+ + Succinate  (cytosol)
   Genes: Bacillus_wiedmannii_BAG6X1_1__.RAST.CDS.3972

22. cysteine synthase, EC 2.5.1.47
   O-Acetyl-L-serine + Hydrogen sulfide -> Acetate + L-cysteine + H+  (cytosol)
   Genes: 1053194.3.1241_5.peg or 1053194.3.2438_5.peg or 1053194.3.4030_8.peg or 1053194.3.5687_5.peg

23. O-succinylhomoserine lyase (H2S), irreversible, EC 4.2.99.9
   Hydrogen sulfide + O-Succinyl-L-homoserine -> H+ + L-homocysteine + Succinate  (cytosol)
   Genes: Bacillus_wiedmannii_BAG6X1_1__.RAST.CDS.5155

24. homoserine O-trans-acetylase, EC 2.3.1.31
   Acetyl-CoA + L-homoserine <-> O-Acetyl-L-homoserine + CoA  (cytosol)
   Genes: 1053194.3.4396.peg

25. homoserine O-succinyltransferase, EC 2.3.1.46
   L-homoserine + Succinyl-CoA -> CoA + O-Succinyl-L-homoserine  (cytosol)
   Genes: 1053194.3.5082.peg

26. O-succinylhomoserine lyase (elimination)
   H2O + O-Succinyl-L-homoserine -> 2-Oxobutanoate + H+ + Ammonium + Succinate  (cytosol)
   Genes: Bacillus_wiedmannii_BAG6X1_1__.RAST.CDS.3972

27. RE3009C
   Phosphoadenosine phosphosulfate + Reduced thioredoxin -> 2 H+ + adenosine 3,5-bismonophosphate(4-) + Sulfite + Oxidized thioredoxin  (cytosol)
   Genes: Bacillus_wiedmannii_BAG6X1_1__.RAST.CDS.894 and Bacillus_wiedmannii_BAG6X1_1__.RAST.CDS.894

28. Serine acetyltransferase (EC 2.3.1.30)
   Acetyl-CoA + L-serine -> O-Acetyl-L-serine + CoA  (cytosol)
   Genes: 1053194.3.3629_3.peg or 1053194.3.5571_1.peg

29. L-Serine Ammonia-Lyase Ec:4.3.1.17
   L-serine -> Ammonium + Pyruvate  (cytosol)
   Genes: Bacillus_wiedmannii_BAG6X1_1__.RAST.CDS.3848 and Bacillus_wiedmannii_BAG6X1_1__.RAST.CDS.3847

Subsystem: Methionine and cysteine metabolism